2751_or_mb1_mdr_rdr_dp_mb2_lib_bz_fix (JorgeAEP/JorgeEspejel_MasterThesis): Transport, Inner Membrane (part 2 of 2)
Organism: an organism or community that the file does not name
215 reactions and 117 genes.
The model file names no subsystems; reactions are grouped by the subsystem or pathway that their identifiers have in BiGG, VMH, KEGG or MetaCyc, so a group may be only a fragment of its pathway.

reaction | equation | compartment | EC | gene rule | PMID
MALTptspp: Maltose transport via PEP:Pyr PTS (periplasm) | Maltose [periplasm] + Phosphoenolpyruvate [cytosol] -> Maltose 6'-phosphate [cytosol] + Pyruvate [cytosol] | several | - | MPMADM_00731 or MPMADM_05448 | -
MALt2_2pp: Malate transport via proton symport (2 H) (periplasm) | 2 H+ [periplasm] + L-Malate [periplasm] -> 2 H+ [cytosol] + L-Malate [cytosol] | several | - | MPMADM_01864 or MPMADM_04956 | -
MGt2pp: Magnesium transport in via proton symport (periplasm) | H+ [periplasm] + Magnesium [periplasm] -> H+ [cytosol] + Magnesium [cytosol] | several | - | MPMADM_04635 | -
MNLptspp: Mannitol transport via PEP:Pyr PTS (periplasm) | D-Mannitol [periplasm] + Phosphoenolpyruvate [cytosol] -> D-Mannitol 1-phosphate [cytosol] + Pyruvate [cytosol] | several | - | MPMADM_05448 or (MPMADM_00302 and MPMADM_00731) or (MPMADM_00302 and MPMADM_05448) | -
NH4t3pp: Ammonia transport out via proton antiport | H+ [periplasm] + Ammonium [cytosol] -> H+ [cytosol] + Ammonium [periplasm] | several | - | MPMADM_03739 | -
NI2t4pp: Nickel transport out via antiport (periplasm) | H+ [periplasm] + Potassium [periplasm] + Nickel [cytosol] -> H+ [cytosol] + Potassium [cytosol] + Nickel [periplasm] | several | - | MPMADM_02605 or MPMADM_03051 or (MPMADM_00030 and MPMADM_02605) or (MPMADM_00030 and MPMADM_03051) | -
NO3abcpp: Nitrate transport via ABC system (periplasm) | ATP [cytosol] + H2O [cytosol] + Nitrate [periplasm] -> ADP [cytosol] + H+ [cytosol] + Nitrate [cytosol] + Phosphate [cytosol] | several | 3.6.3.26 | MPMADM_00927 | -
NO3t2pp: Nitrate transport in via proton symport (periplasm) | H+ [periplasm] + Nitrate [periplasm] -> H+ [cytosol] + Nitrate [cytosol] | several | - | MPMADM_03542 | -
OAAt2_2pp: Oxaloacetate transport via proton symport 2 H  periplasm | 2 H+ [periplasm] + Oxaloacetate [periplasm] -> 2 H+ [cytosol] + Oxaloacetate [cytosol] | several | - | MPMADM_01864 or MPMADM_04956 | -
OROTt2_2pp: Orotate transport via proton symport (2 H) (periplasm) | 2 H+ [periplasm] + Orotate [periplasm] -> 2 H+ [cytosol] + Orotate [cytosol] | several | - | MPMADM_01864 or MPMADM_04956 | -
PA120abcpp: Phosphatidate transport via ABC system (n-C12:0, periplasm) | ATP [cytosol] + H2O [cytosol] + 1,2-didodecanoyl-sn-glycerol 3-phosphate [cytosol] -> ADP [cytosol] + H+ [cytosol] + 1,2-didodecanoyl-sn-glycerol 3-phosphate [periplasm] + Phosphate [cytosol] | several | - | MPMADM_00069 or MPMADM_04878 or MPMADM_04879 | -
PA140abcpp: Phosphatidate transport via ABC system (n-C14:0, periplasm) | ATP [cytosol] + H2O [cytosol] + 1,2-ditetradecanoyl-sn-glycerol 3-phosphate [cytosol] -> ADP [cytosol] + H+ [cytosol] + 1,2-ditetradecanoyl-sn-glycerol 3-phosphate [periplasm] + Phosphate [cytosol] | several | - | MPMADM_00069 or MPMADM_04879 | -
PA141abcpp: Phosphatidate transport via ABC system (n-C14:1, periplasm) | ATP [cytosol] + H2O [cytosol] + 1,2-ditetradec-7-enoyl-sn-glycerol 3-phosphate [cytosol] -> ADP [cytosol] + H+ [cytosol] + 1,2-ditetradec-7-enoyl-sn-glycerol 3-phosphate [periplasm] + Phosphate [cytosol] | several | - | MPMADM_00069 or MPMADM_04879 | -
PA160abcpp: Phosphatidate transport via ABC system (n-C16:0, periplasm) | ATP [cytosol] + H2O [cytosol] + 1,2-dihexadecanoyl-sn-glycerol 3-phosphate [cytosol] -> ADP [cytosol] + H+ [cytosol] + 1,2-dihexadecanoyl-sn-glycerol 3-phosphate [periplasm] + Phosphate [cytosol] | several | - | MPMADM_00069 or MPMADM_04878 or MPMADM_04879 | -
PA161abcpp: Phosphatidate transport via ABC system (n-C16:1, periplasm) | ATP [cytosol] + H2O [cytosol] + 1,2-dihexadec-9-enoyl-sn-glycerol 3-phosphate [cytosol] -> ADP [cytosol] + H+ [cytosol] + 1,2-dihexadec-9-enoyl-sn-glycerol 3-phosphate [periplasm] + Phosphate [cytosol] | several | - | MPMADM_00069 or MPMADM_04878 or MPMADM_04879 | -
PA180abcpp: Phosphatidate transport via ABC system (n-C18:0, periplasm) | ATP [cytosol] + H2O [cytosol] + 1,2-dioctadecanoyl-sn-glycerol 3-phosphate [cytosol] -> ADP [cytosol] + H+ [cytosol] + 1,2-dioctadecanoyl-sn-glycerol 3-phosphate [periplasm] + Phosphate [cytosol] | several | - | MPMADM_00069 or MPMADM_04878 or MPMADM_04879 | -
PA181abcpp: Phosphatidate transport via ABC system (n-C18:1, periplasm) | ATP [cytosol] + H2O [cytosol] + 1,2-dioctadec-11-enoyl-sn-glycerol 3-phosphate [cytosol] -> ADP [cytosol] + H+ [cytosol] + 1,2-dioctadec-11-enoyl-sn-glycerol 3-phosphate [periplasm] + Phosphate [cytosol] | several | - | MPMADM_00069 or MPMADM_04878 or MPMADM_04879 | -
PE120abcpp: Phosphatidylethanolamine transport via ABC system (n-C12:0, periplasm) | ATP [cytosol] + H2O [cytosol] + Phosphatidylethanolamine (didodecanoyl, n-C12:0) [cytosol] -> ADP [cytosol] + H+ [cytosol] + Phosphatidylethanolamine (didodecanoyl, n-C12:0) [periplasm] + Phosphate [cytosol] | several | - | MPMADM_00069 or MPMADM_04878 or MPMADM_04879 | -
PE141abcpp: Phosphatidylethanolamine transport via ABC system (n-C14:1, periplasm) | ATP [cytosol] + H2O [cytosol] + Phosphatidylethanolamine (ditetradec-7-enoyl, n-C14:1) [cytosol] -> ADP [cytosol] + H+ [cytosol] + Phosphatidylethanolamine (ditetradec-7-enoyl, n-C14:1) [periplasm] + Phosphate [cytosol] | several | - | MPMADM_00069 or MPMADM_04878 or MPMADM_04879 | -
PE160abcpp: Phosphatidylethanolamine transport via ABC system (n-C16:0, periplasm) | ATP [cytosol] + H2O [cytosol] + Phosphatidylethanolamine (dihexadecanoyl, n-C16:0) [cytosol] -> ADP [cytosol] + H+ [cytosol] + Phosphatidylethanolamine (dihexadecanoyl, n-C16:0) [periplasm] + Phosphate [cytosol] | several | - | MPMADM_00069 or MPMADM_04878 or MPMADM_04879 | -
PE161abcpp: Phosphatidylethanolamine transport via ABC system (n-C16:1, periplasm) | ATP [cytosol] + H2O [cytosol] + Phosphatidylethanolamine (dihexadec-9enoyl, n-C16:1) [cytosol] -> ADP [cytosol] + H+ [cytosol] + Phosphatidylethanolamine (dihexadec-9enoyl, n-C16:1) [periplasm] + Phosphate [cytosol] | several | - | MPMADM_00069 or MPMADM_04878 or MPMADM_04879 | -
PE180abcpp: Phosphatidylethanolamine transport via ABC system (n-C18:0, periplasm) | ATP [cytosol] + H2O [cytosol] + Phosphatidylethanolamine (dioctadecanoyl, n-C18:0) [cytosol] -> ADP [cytosol] + H+ [cytosol] + Phosphatidylethanolamine (dioctadecanoyl, n-C18:0) [periplasm] + Phosphate [cytosol] | several | - | MPMADM_00069 or MPMADM_04878 or MPMADM_04879 | -
PE181abcpp: Phosphatidylethanolamine transport via ABC system (n-C18:1, periplasm) | ATP [cytosol] + H2O [cytosol] + Phosphatidylethanolamine (dioctadec-11-enoyl, n-C18:1) [cytosol] -> ADP [cytosol] + H+ [cytosol] + Phosphatidylethanolamine (dioctadec-11-enoyl, n-C18:1) [periplasm] + Phosphate [cytosol] | several | - | MPMADM_00069 or MPMADM_04878 or MPMADM_04879 | -
PG120abcpp: Phosphatidylglycerol transport via ABC system (n-C12:0, periplasm) | ATP [cytosol] + H2O [cytosol] + Phosphatidylglycerol (didodecanoyl, n-C12:0) [cytosol] -> ADP [cytosol] + H+ [cytosol] + Phosphatidylglycerol (didodecanoyl, n-C12:0) [periplasm] + Phosphate [cytosol] | several | - | MPMADM_00069 or MPMADM_04878 or MPMADM_04879 | -
PG140abcpp: Phosphatidylglycerol transport via ABC system (n-C14:0, periplasm) | ATP [cytosol] + H2O [cytosol] + Phosphatidylglycerol (ditetradecanoyl, n-C14:0) [cytosol] -> ADP [cytosol] + H+ [cytosol] + Phosphatidylglycerol (ditetradecanoyl, n-C14:0) [periplasm] + Phosphate [cytosol] | several | - | MPMADM_00069 or MPMADM_04878 or MPMADM_04879 | -
PG141abcpp: Phosphatidylglycerol transport via ABC system (n-C14:1, periplasm) | ATP [cytosol] + H2O [cytosol] + Phosphatidylglycerol (ditetradec-7-enoyl, n-C14:1) [cytosol] -> ADP [cytosol] + H+ [cytosol] + Phosphatidylglycerol (ditetradec-7-enoyl, n-C14:1) [periplasm] + Phosphate [cytosol] | several | - | MPMADM_00069 or MPMADM_04878 or MPMADM_04879 | -
PG160abcpp: Phosphatidylglycerol transport via ABC system (n-C16:0, periplasm) | ATP [cytosol] + H2O [cytosol] + Phosphatidylglycerol (dihexadecanoyl, n-C16:0) [cytosol] -> ADP [cytosol] + H+ [cytosol] + Phosphatidylglycerol (dihexadecanoyl, n-C16:0) [periplasm] + Phosphate [cytosol] | several | - | MPMADM_00069 or MPMADM_04878 or MPMADM_04879 | -
PG161abcpp: Phosphatidylglycerol transport via ABC system (n-C16:1, periplasm) | ATP [cytosol] + H2O [cytosol] + Phosphatidylglycerol (dihexadec-9-enoyl, n-C16:1) [cytosol] -> ADP [cytosol] + H+ [cytosol] + Phosphatidylglycerol (dihexadec-9-enoyl, n-C16:1) [periplasm] + Phosphate [cytosol] | several | - | MPMADM_00069 or MPMADM_04878 or MPMADM_04879 | -
PG180abcpp: Phosphatidylglycerol transport via ABC system (n-C18:0, periplasm) | ATP [cytosol] + H2O [cytosol] + Phosphatidylglycerol (dioctadecanoyl, n-C18:0) [cytosol] -> ADP [cytosol] + H+ [cytosol] + Phosphatidylglycerol (dioctadecanoyl, n-C18:0) [periplasm] + Phosphate [cytosol] | several | - | MPMADM_00069 or MPMADM_04878 or MPMADM_04879 | -
PG181abcpp: Phosphatidylglycerol transport via ABC system (n-C18:1, periplasm) | ATP [cytosol] + H2O [cytosol] + Phosphatidylglycerol (dioctadec-11-enoyl, n-C18:1) [cytosol] -> ADP [cytosol] + H+ [cytosol] + Phosphatidylglycerol (dioctadec-11-enoyl, n-C18:1) [periplasm] + Phosphate [cytosol] | several | - | MPMADM_00069 or MPMADM_04878 or MPMADM_04879 | -
PGP120abcpp: Phosphatidylglycerophosphate transport via ABC system (n-C12:0, periplasm) | ATP [cytosol] + H2O [cytosol] + Phosphatidylglycerophosphate (didodecanoyl, n-C12:0) [cytosol] -> ADP [cytosol] + H+ [cytosol] + Phosphatidylglycerophosphate (didodecanoyl, n-C12:0) [periplasm] + Phosphate [cytosol] | several | - | MPMADM_00069 or MPMADM_04878 or MPMADM_04879 | -
PGP140abcpp: Phosphatidylglycerophosphate transport via ABC system (n-C14:0, periplasm) | ATP [cytosol] + H2O [cytosol] + Phosphatidylglycerophosphate (ditetradecanoyl, n-C14:0) [cytosol] -> ADP [cytosol] + H+ [cytosol] + Phosphatidylglycerophosphate (ditetradecanoyl, n-C14:0) [periplasm] + Phosphate [cytosol] | several | - | MPMADM_00069 or MPMADM_04878 or MPMADM_04879 | -
PGP141abcpp: Phosphatidylglycerophosphate transport via ABC system (n-C14:1, periplasm) | ATP [cytosol] + H2O [cytosol] + Phosphatidylglycerophosphate (ditetradec-7-enoyl, n-C14:1) [cytosol] -> ADP [cytosol] + H+ [cytosol] + Phosphatidylglycerophosphate (ditetradec-7-enoyl, n-C14:1) [periplasm] + Phosphate [cytosol] | several | - | MPMADM_00069 or MPMADM_04878 or MPMADM_04879 | -
PGP160abcpp: Phosphatidylglycerophosphate transport via ABC system (n-C16:0, periplasm) | ATP [cytosol] + H2O [cytosol] + Phosphatidylglycerophosphate (dihexadecanoyl, n-C16:0) [cytosol] -> ADP [cytosol] + H+ [cytosol] + Phosphatidylglycerophosphate (dihexadecanoyl, n-C16:0) [periplasm] + Phosphate [cytosol] | several | - | MPMADM_00069 or MPMADM_04878 or MPMADM_04879 | -
PGP161abcpp: Phosphatidylglycerophosphate transport via ABC system (n-C16:1, periplasm) | ATP [cytosol] + H2O [cytosol] + Phosphatidylglycerophosphate (dihexadec-9-enoyl, n-C16:1) [cytosol] -> ADP [cytosol] + H+ [cytosol] + Phosphatidylglycerophosphate (dihexadec-9-enoyl, n-C16:1) [periplasm] + Phosphate [cytosol] | several | - | MPMADM_00069 or MPMADM_04878 or MPMADM_04879 | -
PGP180abcpp: Phosphatidylglycerophosphate transport via ABC system (n-C18:0, periplasm) | ATP [cytosol] + H2O [cytosol] + Phosphatidylglycerophosphate (dioctadecanoyl, n-C18:0) [cytosol] -> ADP [cytosol] + H+ [cytosol] + Phosphatidylglycerophosphate (dioctadecanoyl, n-C18:0) [periplasm] + Phosphate [cytosol] | several | - | MPMADM_00069 or MPMADM_04878 or MPMADM_04879 | -
PGP181abcpp: Phosphatidylglycerophosphate transport via ABC system (n-C18:1, periplasm) | ATP [cytosol] + H2O [cytosol] + Phosphatidylglycerophosphate (dioctadec-11-enoyl, n-C18:1) [cytosol] -> ADP [cytosol] + H+ [cytosol] + Phosphatidylglycerophosphate (dioctadec-11-enoyl, n-C18:1) [periplasm] + Phosphate [cytosol] | several | - | MPMADM_00069 or MPMADM_04878 or MPMADM_04879 | -
PHEt2rpp: L-phenylalanine reversible transport via proton symport (periplasm) | H+ [periplasm] + L-Phenylalanine [periplasm] -> H+ [cytosol] + L-Phenylalanine [cytosol] | several | - | MPMADM_00178 or MPMADM_04006 or MPMADM_04215 | -
PNTOt4pp: Pantothenate sodium symporter (periplasm) | Sodium [periplasm] + (R)-Pantothenate [periplasm] -> Sodium [cytosol] + (R)-Pantothenate [cytosol] | several | - | MPMADM_04714 | -
PROabcpp: L-proline transport via ABC system (periplasm) | ATP [cytosol] + H2O [cytosol] + L-Proline [periplasm] -> ADP [cytosol] + H+ [cytosol] + Phosphate [cytosol] + L-Proline [cytosol] | several | - | MPMADM_03503 or MPMADM_04240 | -
PROt2rpp: L-proline reversible transport via proton symport (periplasm) | H+ [periplasm] + L-Proline [periplasm] -> H+ [cytosol] + L-Proline [cytosol] | several | - | MPMADM_00178 or MPMADM_01850 or MPMADM_04006 | -
PTRCt2pp: Putrescine transport in via proton symport | H+ [periplasm] + Putrescine [periplasm] -> H+ [cytosol] + Putrescine [cytosol] | several | - | MPMADM_04804 or MPMADM_04922 | -
RHA50tpp: R 3 Hydroxy acid transport diffusion C50   periplasm | 3 Hydroxypentanoic acid [periplasm] <-> 3 Hydroxypentanoic acid [cytosol] | several | - | - | -
RIBabcpp: D-ribose transport via ABC system (periplasm) | ATP [cytosol] + H2O [cytosol] + D-Ribose [periplasm] -> ADP [cytosol] + H+ [cytosol] + Phosphate [cytosol] + D-Ribose [cytosol] | several | 3.6.3.17 | MPMADM_02005 or MPMADM_02270 or (MPMADM_01667 and MPMADM_02977) or (MPMADM_02004 and MPMADM_02270) or (MPMADM_02004 and MPMADM_04543 and MPMADM_04864) | -
SALCHS4abcpp: Salmochelin S4 transport via ABC system periplasm | ATP [cytosol] + H2O [cytosol] + Salmochelin-S4 [cytosol] -> ADP [cytosol] + H+ [cytosol] + Phosphate [cytosol] + Salmochelin-S4 [periplasm] | several | - | MPMADM_04878 | -
SKMt2pp: Shikimate transport in via proton symport (periplasm) | H+ [periplasm] + Shikimate [periplasm] -> H+ [cytosol] + Shikimate [cytosol] | several | - | MPMADM_05470 | -
SO3abcpp: Sulfite transport via ABC system (periplasm) | ATP [cytosol] + H2O [cytosol] + Sulfite [periplasm] -> ADP [cytosol] + H+ [cytosol] + Phosphate [cytosol] + Sulfite [cytosol] | several | - | (MPMADM_03636 and MPMADM_04615) or (MPMADM_03636 and MPMADM_03637 and MPMADM_04615) or (MPMADM_03634 and MPMADM_03635 and MPMADM_03636 and MPMADM_03637) | -
SPMDt3pp: Spermidine transport out via proton antiport (periplasm) | H+ [periplasm] + Spermidine [cytosol] -> H+ [cytosol] + Spermidine [periplasm] | several | - | MPMADM_04791 | -
SULFACabcpp: Sulfoacetate transport via ABC system (periplasm) | ATP [cytosol] + H2O [cytosol] + Sulfoacetate [periplasm] -> ADP [cytosol] + H+ [cytosol] + Phosphate [cytosol] + Sulfoacetate [cytosol] | several | - | MPMADM_00927 | -
TARTRDtpp: D Tartrate facilitated transport periplasm | D-tartrate [periplasm] <-> D-tartrate [cytosol] | several | - | MPMADM_03953 | -
SUCTARTtpp: Succinate:D-tartrate antiporter (periplasm) | Succinate [cytosol] + D-tartrate [periplasm] <-> Succinate [periplasm] + D-tartrate [cytosol] | several | - | - | -
SUCCt2_2pp: Succinate transport via proton symport (2 H) (periplasm) | 2 H+ [periplasm] + Succinate [periplasm] -> 2 H+ [cytosol] + Succinate [cytosol] | several | - | MPMADM_01864 or MPMADM_02203 or MPMADM_04956 | -
TCYNTtpp: Thiocyanate transport via diffusion  periplasm to periplasm | Thiocyanate [periplasm] <-> Thiocyanate [cytosol] | several | - | none (spontaneous) | -
THMDt2pp: Thymidine transport in via proton symport (periplasm) | H+ [periplasm] + Thymidine [periplasm] -> H+ [cytosol] + Thymidine [cytosol] | several | - | MPMADM_02175 | -
TNTtpp: Trinitrotoluene transport via diffusion  periplasm to cytosol  irreversible | 2 4 6 Trinitrotoluene [periplasm] -> 2 4 6 Trinitrotoluene [cytosol] | several | - | - | -
TREptspp: Trehalose transport via PEP:Pyr PTS (periplasm) | Phosphoenolpyruvate [cytosol] + Trehalose [periplasm] -> Pyruvate [cytosol] + Alpha,alpha'-Trehalose 6-phosphate [cytosol] | several | 2.7.1.69 | MPMADM_00731 or MPMADM_05448 | -
TRPt2rpp: L-tryptophan reversible transport via proton symport (periplasm) | H+ [periplasm] + L-Tryptophan [periplasm] -> H+ [cytosol] + L-Tryptophan [cytosol] | several | - | MPMADM_00178 or MPMADM_04006 or MPMADM_04215 | -
TTRCYCt2pp: Tetracycline transport | H+ [periplasm] + Tetracycline [periplasm] -> H+ [cytosol] + Tetracycline [cytosol] | several | - | - | -
TYRt2rpp: L-tyrosine reversible transport via proton symport (periplasm) | H+ [periplasm] + L-Tyrosine [periplasm] -> H+ [cytosol] + L-Tyrosine [cytosol] | several | - | MPMADM_00178 or MPMADM_04006 or MPMADM_04215 | -
URIt2pp: Uridine transport in via proton symport (periplasm) | H+ [periplasm] + Uridine [periplasm] -> H+ [cytosol] + Uridine [cytosol] | several | - | MPMADM_02175 | -
VANKpp: Vanillateproton symport transport | H+ [periplasm] + Vanillate [periplasm] -> H+ [cytosol] + Vanillate [cytosol] | several | - | - | -
XYLt2pp: D-xylose transport in via proton symport (periplasm) | H+ [periplasm] + D-Xylose [periplasm] -> H+ [cytosol] + D-Xylose [cytosol] | several | - | MPMADM_02420 | -
ZN2t4pp: Zinc transport out via antiport (periplasm) | H+ [periplasm] + Potassium [periplasm] + Zinc [cytosol] -> H+ [cytosol] + Potassium [cytosol] + Zinc [periplasm] | several | - | MPMADM_02605 or MPMADM_03051 or (MPMADM_00030 and MPMADM_02605) or (MPMADM_00030 and MPMADM_03051) | -
4HBZt3pp: 4-hydroxybenzoate transport out via antiporter | 4-Hydroxybenzoate [cytosol] + H+ [periplasm] -> 4-Hydroxybenzoate [periplasm] + H+ [cytosol] | several | - | - | -
UHBZ1t_pp: UHBZ1t LPAREN pp RPAREN | 4-Hydroxybenzoate [periplasm] + H+ [periplasm] -> 4-Hydroxybenzoate [cytosol] + H+ [cytosol] | several | - | MPMADM_02420 | -
ARBabcpp: L-arabinose transport via ABC system (periplasm) | L-Arabinose [periplasm] + ATP [cytosol] + H2O [cytosol] -> ADP [cytosol] + L-Arabinose [cytosol] + H+ [cytosol] + Phosphate [cytosol] | several | 3.6.3.17 | MPMADM_01667 | -
ARBt3ipp: L-arabinose transport via proton antiport (periplasm) | L-Arabinose [cytosol] + H+ [periplasm] -> L-Arabinose [periplasm] + H+ [cytosol] | several | - | MPMADM_03150 or MPMADM_04996 | -
CHLabcpp: Choline transport via ABC system (periplasm) | ATP [cytosol] + Choline [periplasm] + H2O [cytosol] -> ADP [cytosol] + Choline [cytosol] + H+ [cytosol] + Phosphate [cytosol] | several | - | MPMADM_03503 or MPMADM_04974 | -
CHLt3pp: Choline transport via proton antiport (periplasm) | Choline [cytosol] + H+ [periplasm] -> Choline [periplasm] + H+ [cytosol] | several | - | MPMADM_02548 | -
CRNDabcpp: D-carnitine transport via ABC system (periplasm) | ATP [cytosol] + D-Carnitine [periplasm] + H2O [cytosol] -> ADP [cytosol] + D-Carnitine [cytosol] + H+ [cytosol] + Phosphate [cytosol] | several | - | MPMADM_04240 | -
CRNt8pp: L-carnitine/D-carnitine antiporter (periplasm) | D-Carnitine [cytosol] + L-Carnitine [periplasm] -> D-Carnitine [periplasm] + L-Carnitine [cytosol] | several | - | - | -
DARBt2rpp: D-arabinose transport via proton symport (periplasm) | D Arabinose [periplasm] + H+ [periplasm] -> D Arabinose [cytosol] + H+ [cytosol] | several | - | - | -
DARBt3ipp: D-arabinose transport via proton antiport (periplasm) | D Arabinose [cytosol] + H+ [periplasm] -> D Arabinose [periplasm] + H+ [cytosol] | several | - | MPMADM_04996 | -
FE2Gabcpp: Iron (II) transport via ABC system (GTP) (periplasm) | Fe2+ [periplasm] + GTP [cytosol] + H2O [cytosol] -> Fe2+ [cytosol] + GDP [cytosol] + H+ [cytosol] + Phosphate [cytosol] | several | - | MPMADM_01245 or MPMADM_01455 | -
FE2t4pp: Iron(II) transport out via antiport (periplasm) | Fe2+ [cytosol] + H+ [periplasm] + Potassium [periplasm] -> Fe2+ [periplasm] + H+ [cytosol] + Potassium [cytosol] | several | - | MPMADM_02605 or MPMADM_03051 or (MPMADM_00030 and MPMADM_02605) or (MPMADM_00030 and MPMADM_03051) | -
GLYBabcpp: Glycine betaine transport via ABC system (periplasm) | ATP [cytosol] + Glycine betaine [periplasm] + H2O [cytosol] -> ADP [cytosol] + Glycine betaine [cytosol] + H+ [cytosol] + Phosphate [cytosol] | several | - | MPMADM_03503 or MPMADM_04240 or MPMADM_04974 | -
GLYBt3pp: Glycine betaine transport via proton antiport (periplasm) | Glycine betaine [cytosol] + H+ [periplasm] -> Glycine betaine [periplasm] + H+ [cytosol] | several | - | MPMADM_02548 | -
GTHRDabc2pp: Glutathione export via ABC system (cytoplasm to periplasm) | ATP [cytosol] + Reduced glutathione [cytosol] + H2O [cytosol] -> ADP [cytosol] + Reduced glutathione [periplasm] + H+ [cytosol] + Phosphate [cytosol] | several | - | MPMADM_01714 | -
GTHRDabcpp: Reduced glutathione via ABC system (periplasm) | ATP [cytosol] + Reduced glutathione [periplasm] + H2O [cytosol] -> ADP [cytosol] + Reduced glutathione [cytosol] + H+ [cytosol] + Phosphate [cytosol] | several | - | (MPMADM_02877 and MPMADM_02880 and MPMADM_03984) or (MPMADM_02877 and MPMADM_02880 and MPMADM_03986) or (MPMADM_02877 and MPMADM_02880 and MPMADM_03984 and MPMADM_03986) | -
LCTSt3ipp: Lactose transport via proton aniport (periplasm) | H+ [periplasm] + Lactose [cytosol] -> H+ [cytosol] + Lactose [periplasm] | several | - | MPMADM_03150 or MPMADM_04296 or MPMADM_04297 or MPMADM_04996 or MPMADM_05428 | -
LCTStpp: Lactose transport via proton symport (periplasm) | H+ [periplasm] + Lactose [periplasm] -> H+ [cytosol] + Lactose [cytosol] | several | - | MPMADM_04202 | -
LEUabcpp: L-leucine transport via ABC system (periplasm) | ATP [cytosol] + H2O [cytosol] + L-Leucine [periplasm] -> ADP [cytosol] + H+ [cytosol] + L-Leucine [cytosol] + Phosphate [cytosol] | several | - | (MPMADM_02795 and MPMADM_02796 and MPMADM_02799) or (MPMADM_02795 and MPMADM_02797 and MPMADM_02798) or (MPMADM_02796 and MPMADM_02797 and MPMADM_02798) or (MPMADM_02795 and MPMADM_02796 and MPMADM_02797 and MPMADM_02798) or (MPMADM_02795 and MPMADM_02796 and MPMADM_02797 and MPMADM_02798 and MPMADM_02799) | -
LEUt3pp: L-leucine transport out via proton antiport (periplasm) | H+ [periplasm] + L-Leucine [cytosol] -> H+ [cytosol] + L-Leucine [periplasm] | several | - | MPMADM_02494 | -
LYSabcpp: L-lysine transport via ABC system (periplasm) | ATP [cytosol] + H2O [cytosol] + L-Lysine [periplasm] -> ADP [cytosol] + H+ [cytosol] + L-Lysine [cytosol] + Phosphate [cytosol] | several | 3.6.3.21 | MPMADM_03785 | -
LYSt3pp: L-lysine transport out via proton antiport (cytoplasm to periplasm) | H+ [periplasm] + L-Lysine [cytosol] -> H+ [cytosol] + L-Lysine [periplasm] | several | - | MPMADM_02578 | -
LYSt2pp: L-lysine transport in via proton symport (periplasm) | H+ [periplasm] + L-Lysine [periplasm] -> H+ [cytosol] + L-Lysine [cytosol] | several | - | MPMADM_03365 | -
MELIBt2pp: Melibiose transport in via symport (periplasm) | H+ [periplasm] + Melibiose [periplasm] -> H+ [cytosol] + Melibiose [cytosol] | several | - | MPMADM_04202 | -
MELIBt3ipp: Melibiose transport in via antiport (periplasm) | H+ [periplasm] + Melibiose [cytosol] -> H+ [cytosol] + Melibiose [periplasm] | several | - | MPMADM_03150 or MPMADM_04996 | -
METabcpp: L-methionine transport via ABC system (periplasm) | ATP [cytosol] + H2O [cytosol] + L-Methionine [periplasm] -> ADP [cytosol] + H+ [cytosol] + L-Methionine [cytosol] + Phosphate [cytosol] | several | - | MPMADM_00698 or MPMADM_04918 or (MPMADM_04918 and MPMADM_04920) or (MPMADM_04920 and MPMADM_04974) | -
METt3pp: L-methionine tranport out via proton antiport (periplasm) | H+ [periplasm] + L-Methionine [cytosol] -> H+ [cytosol] + L-Methionine [periplasm] | several | - | MPMADM_02494 | -
MN2tipp: Manganese transport in via permease (no H+) | Manganese [cytosol] -> Manganese [periplasm] | several | - | MPMADM_00622 | -
MNt2pp: Manganese (Mn+2) transport in via proton symport (periplasm) | H+ [periplasm] + Manganese [periplasm] -> H+ [cytosol] + Manganese [cytosol] | several | - | MPMADM_04823 | -
SERt4pp: L-serine via sodium symport (periplasm) | Sodium [periplasm] + L-Serine [periplasm] -> Sodium [cytosol] + L-Serine [cytosol] | several | - | - | -
SERtpp: L-serine export via facilitated transport | L-Serine [cytosol] -> L-Serine [periplasm] | several | - | MPMADM_02178 | -
THRabcpp: L-threonine transport via ABC system (periplasm) | ATP [cytosol] + H2O [cytosol] + L-Threonine [periplasm] -> ADP [cytosol] + H+ [cytosol] + Phosphate [cytosol] + L-Threonine [cytosol] | several | - | (MPMADM_02795 and MPMADM_02797 and MPMADM_02798) or (MPMADM_02795 and MPMADM_02796 and MPMADM_02797 and MPMADM_02798) or (MPMADM_02795 and MPMADM_02796 and MPMADM_02797 and MPMADM_02798 and MPMADM_02799) | -
THRt2pp: L-threonine efflux transport via proton antiport (periplasm) | H+ [periplasm] + L-Threonine [cytosol] -> H+ [cytosol] + L-Threonine [periplasm] | several | - | MPMADM_03538 or MPMADM_04235 | -
VALabcpp: L-valine transport via ABC system (periplasm) | ATP [cytosol] + H2O [cytosol] + L-Valine [periplasm] -> ADP [cytosol] + H+ [cytosol] + Phosphate [cytosol] + L-Valine [cytosol] | several | - | (MPMADM_02795 and MPMADM_02796 and MPMADM_02799) or (MPMADM_02795 and MPMADM_02797 and MPMADM_02798) or (MPMADM_02795 and MPMADM_02796 and MPMADM_02797 and MPMADM_02798) or (MPMADM_02795 and MPMADM_02796 and MPMADM_02797 and MPMADM_02798 and MPMADM_02799) | -
VALt3pp: L-valine transport out via proton antiport (periplasm) | H+ [periplasm] + L-Valine [cytosol] -> H+ [cytosol] + L-Valine [periplasm] | several | - | MPMADM_02522 | -
VALt2rpp: L-valine reversible transport via proton symport (periplasm) | H+ [periplasm] + L-Valine [periplasm] -> H+ [cytosol] + L-Valine [cytosol] | several | - | MPMADM_02522 | -